bin15.mdl (vicru93/Community-scale-metabolic-modelling-in-AD): genome-scale metabolic model of an organism or community that the file does not name
File bin15.mdl.xml in the GitHub repository vicru93/Community-scale-metabolic-modelling-in-AD.

The model has 879 reactions, 923 metabolites and 1039 genes. Metabolites by compartment: cytosol 828, extracellular space 95.
The model file names no subsystems; reactions are grouped by the subsystem or pathway that their identifiers have in BiGG, VMH, KEGG or MetaCyc, so a group may be only a fragment of its pathway.

Subsystems (reactions, genes):
- Exchange and demand reactions: 97, 0
- Reactions with no subsystem: 79, 335
- Glycerophospholipid metabolism: 64, 9
- Transport: 49, 94
- Purine metabolism: 43, 52
- Pyrimidine metabolism: 41, 31
- Fatty acid biosynthesis: 33, 13
- Glycine, serine and threonine metabolism: 23, 52
- Porphyrin and chlorophyll metabolism: 18, 2
- Arginine and proline metabolism: 17, 23
- Cysteine and methionine metabolism: 15, 21
- Pentose phosphate pathway: 15, 34
- Valine, leucine and isoleucine biosynthesis: 14, 26
- Fatty acid elongation: 13, 2
- Galactose metabolism: 13, 16
- Phenylalanine, tyrosine and tryptophan biosynthesis: 13, 13
- Glycolysis / Gluconeogenesis: 12, 34
- Transport, Inner Membrane: 12, 80
- Lipopolysaccharide biosynthesis: 12, 2
- Lysine biosynthesis: 12, 22
- Histidine metabolism: 11, 13
- Amino sugar and nucleotide sugar metabolism: 11, 19
- Terpenoid backbone biosynthesis: 11, 8
- Transport, extracellular: 11, 8
- Alanine, aspartate and glutamate metabolism: 10, 25
- Inorganic Ion Transport and Metabolism: 10, 27
- Ubiquinone and other terpenoid-quinone biosynthesis: 10, 13
- Pantothenate and CoA biosynthesis: 8, 12
- One carbon pool by folate: 8, 11
- Murein Recycling: 6, 10
- Folate biosynthesis: 6, 9
- Cofactor and Prosthetic Group Biosynthesis: 6, 10
- Transport, Outer Membrane Porin: 6, 6
- Glyoxylate and dicarboxylate metabolism: 5, 9
- Pentose and glucuronate interconversions: 5, 16
- Peptidoglycan biosynthesis: 5, 8
- biotin biosynthesis I: 5, 7
- Riboflavin metabolism: 4, 2
- Phenylalanine metabolism: 4, 17
- Alternate Carbon Metabolism: 4, 3
- Valine, leucine and isoleucine degradation: 4, 10
- Nicotinate and nicotinamide metabolism: 4, 3
- Vitamin B6 metabolism: 4, 2
- Nitrogen metabolism: 3, 4
- Glycerolipid metabolism: 3, 6
- Citrate cycle (TCA cycle): 3, 8
- Methane metabolism: 3, 5
- Carbon fixation in photosynthetic organisms: 3, 9
- Streptomycin biosynthesis: 3, 8
- Cell Envelope Biosynthesis: 3, 4
- Thiamine metabolism: 3, 2
- Lysine degradation: 3, 6
- Starch and sucrose metabolism: 3, 5
- Propanoate metabolism: 3, 7
- Tryptophan metabolism: 3, 4
- Fructose and mannose metabolism: 3, 6
- D-Alanine metabolism: 3, 12
- Pyruvate metabolism: 3, 8
- D-Glutamine and D-glutamate metabolism: 3, 6
- molybdenum cofactor biosynthesis: 3, 5
- Transport, Mitochondrial: 3, 0
- superpathway of chorismate metabolism: 3, 0
- Amino Acid Metabolism: 2, 8
- Cysteine Metabolism: 2, 3
- Oxidative Phosphorylation: 2, 2
- Taurine and hypotaurine metabolism: 2, 6
- Fatty Acid Degradation: 2, 2
- Murein Biosynthesis: 2, 4
- Citric Acid Cycle: 2, 2
- Fatty acid activation: 2, 2
- Glutathione metabolism: 2, 5
- aerobic respiration I (cytochrome c): 2, 4
- long-chain fatty acid activation: 2, 2
- Transport, Nuclear: 2, 0
- Fatty Acid Metabolism: 2, 0
- Benzoate degradation: 1, 1
- superpathway of (Kdo)2-lipid A biosynthesis: 1, 2
- Selenoamino acid metabolism: 1, 4
- poly(ribitol phosphate) wall teichoic acid biosynthesis I (B. subtilis): 1, 2
- Cyanoamino acid metabolism: 1, 1
- Steroid hormone biosynthesis: 1, 2
- L-lysine biosynthesis I: 1, 6
- Teichoic acid biosynthesis: 1, 2
- Aminobenzoate degradation: 1, 2
- Naphthalene degradation: 1, 1
- superoxide radicals degradation: 1, 2
- Oxidoreduction of electron transfer metabolites: 1, 4
- rubber biosynthesis: 1, 2
- Tyrosine metabolism: 1, 2
- Butanoate metabolism: 1, 2
- Methionine Metabolism: 1, 4
- vancomycin resistance I: 1, 2
- ophiobolin F biosynthesis: 1, 2
- enterobacterial common antigen biosynthesis: 1, 2
- TCA cycle: 1, 2
- Carbon fixation pathways in prokaryotes: 1, 2
- Caprolactam degradation: 1, 2
- Styrene degradation: 1, 2
- Biosynthesis of siderophore group nonribosomal peptides: 1, 1
- Nucleotide Metabolism: 1, 4
- Other Amino Acid Metabolism: 1, 2
- pyruvate fermentation to acetate and lactate I: 1, 2
- coenzyme B/coenzyme M regeneration III (coenzyme F420-dependent): 1, 4
- ATP biosynthesis: 1, 16
- superpathway of fucose and rhamnose degradation: 1, 2
- L-lysine degradation V: 1, 2
- thioredoxin pathway: 1, 6
- thiazole biosynthesis I (facultative anaerobic bacteria): 1, 2
- thiazole component of thiamine diphosphate biosynthesis I: 1, 4
- Transport, Peroxisomal: 1, 0
- Nucleotide Salvage Pathway: 1, 0
- aminopropanol phosphate biosynthesis II: 1, 0
- L-lysine degradation VII: 1, 0
- (aminomethyl)phosphonate degradation: 1, 0
- Purine and Pyrimidine Biosynthesis: 1, 0
- Fatty acid oxidation: 1, 0
- Synthesis and degradation of ketone bodies: 1, 0
- glycine betaine biosynthesis IV (from glycine): 1, 0

Biomass reaction GramNegativeBiomass: 0.0121667 DNA + 0.544167 Protein + 0.191167 mRNA + 0.00160004 CoA + 0.00160004 ACP + 0.00160004 NAD + 0.00160004 NADP + 0.00160004 K+ + 0.00160004 Mg + 0.00160004 fe3 + 0.00160004 Ca2+ + 0.00160004 Cl- + 0.00160004 Co2+ + 0.00160004 Cu2+ + 0.00160004 FAD + 0.00160004 Fe2+ + 0.00160004 Mn2+ + 0.00160004 Sulfate + 0.00160004 Zn2+ + 0.00160004 Pyridoxal phosphate + 0.00160004 Riboflavin + 0.00160004 S-Adenosyl-L-methionine + 0.00160004 10-Formyltetrahydrofolate + 0.00160004 Tetrahydrofolate + 0.00160004 5-Methyltetrahydrofolate + 0.00160004 GSH + 0.00160004 Heme + 0.00160004 Siroheme + 0.00160004 Spermidine + 0.00160004 Putrescine + 0.00160004 TPP + 0.00160004 Ubiquinone-8 + 0.00160004 2-Demethylmenaquinone 8 + 0.00160004 Menaquinone 8 + 0.00160004 Calomide + 0.0248035 Stearoylcardiolipin (B. subtilis) + 0.0248035 Phosphatidylglycerol dioctadecanoyl + 0.0248035 phosphatidylethanolamine dioctadecanoyl + 0.0320793 Lauroyl-KDO2-lipid IV(A) + 0.0320793 Bactoprenyl diphosphate + 0.0320793 Peptidoglycan polymer (n subunits) + 40 ATP + 40 H2O => 0.00160004 apo-ACP + 39.9984 Phosphate + 0.00160004 Dimethylbenzimidazole + 0.00160004 Cobinamide + 0.0320793 Peptidoglycan polymer (n-1 subunits) + 40 ADP + 40 H+ + Biomass